A KEGG organism pathway
Organism: Paenibacillus larvae (Prokaryotes > Bacteria > Bacilli > Paenibacillus)
Genes are placed on KEGG's reference pathway by orthology. The organism may not use every step.

## Reaction sequence 1
(1) D-Fructose 6-phosphate => D-Glucosamine 6-phosphate. L-Glutamine + D-Fructose 6-phosphate <=> L-Glutamate + D-Glucosamine 6-phosphate (R00768, EC 2.6.1.16). Catalysed by glutamine---fructose-6-phosphate transaminase (isomerizing): glmS (ERIC2_c37770).
(2) D-Glucosamine 6-phosphate => alpha-D-Glucosamine 1-phosphate. alpha-D-Glucosamine 1-phosphate <=> D-Glucosamine 6-phosphate (R02060, EC 5.4.2.10). Catalysed by phosphoglucosamine mutase: glmM (ERIC2_c37800).
(3) alpha-D-Glucosamine 1-phosphate => N-Acetyl-alpha-D-glucosamine 1-phosphate. Acetyl-CoA + alpha-D-Glucosamine 1-phosphate <=> CoA + N-Acetyl-alpha-D-glucosamine 1-phosphate (R05332, EC 2.3.1.157). Catalysed by bifunctional UDP-N-acetylglucosamine pyrophosphorylase / glucosamine-1-phosphate N-acetyltransferase: glmU (ERIC2_c39800).
(4) N-Acetyl-alpha-D-glucosamine 1-phosphate => UDP-N-acetyl-alpha-D-glucosamine. UTP + N-Acetyl-alpha-D-glucosamine 1-phosphate <=> Diphosphate + UDP-N-acetyl-alpha-D-glucosamine (R00416, EC 2.7.7.23). Catalysed by bifunctional UDP-N-acetylglucosamine pyrophosphorylase / glucosamine-1-phosphate N-acetyltransferase: glmU.
(5) UDP-N-acetyl-alpha-D-glucosamine => UDP-N-acetyl-3-(1-carboxyvinyl)-D-glucosamine. Phosphoenolpyruvate + UDP-N-acetyl-alpha-D-glucosamine <=> UDP-N-acetyl-3-(1-carboxyvinyl)-D-glucosamine + Orthophosphate (R00660, EC 2.5.1.7). Catalysed by UDP-N-acetylglucosamine 1-carboxyvinyltransferase: murA1 (ERIC2_c00690), murA (ERIC2_c24630), murA2 (ERIC2_c38980).
(6) UDP-N-acetyl-3-(1-carboxyvinyl)-D-glucosamine => UDP-N-acetylmuramate. UDP-N-acetylmuramate + NAD+ <=> UDP-N-acetyl-3-(1-carboxyvinyl)-D-glucosamine + NADH + H+ (R03191, EC 1.3.1.98). Catalysed by UDP-N-acetylmuramate dehydrogenase: murB1 (ERIC2_c16690), murB2 (ERIC2_c24640). Alternatively: UDP-N-acetylmuramate + NADP+ <=> UDP-N-acetyl-3-(1-carboxyvinyl)-D-glucosamine + NADPH + H+ (R03192, EC 1.3.1.98). Catalysed by UDP-N-acetylmuramate dehydrogenase: murB1, murB2.

## Reaction sequence 2
(1) D-Glucose 1-phosphate => dTDP-glucose. dTTP + D-Glucose 1-phosphate <=> Diphosphate + dTDP-glucose (R02328, EC 2.7.7.24). Catalysed by glucose-1-phosphate thymidylyltransferase: spsI2 (ERIC2_c07260), strD (ERIC2_c19070), spsI (ERIC2_c29100).
(2) dTDP-glucose => dTDP-4-oxo-6-deoxy-D-glucose. dTDP-glucose <=> dTDP-4-oxo-6-deoxy-D-glucose + H2O (R06513, EC 4.2.1.46). Catalysed by dTDP-glucose 4,6-dehydratase: rfbB2 (ERIC2_c03970).
(3) dTDP-4-oxo-6-deoxy-D-glucose <=> dTDP-4-dehydro-beta-L-rhamnose (R06514, EC 5.1.3.13). Catalysed by dTDP-4-dehydrorhamnose 3,5-epimerase: rmlC (ERIC2_c01880), rfbC (ERIC2_c03960).
(4) dTDP-4-dehydro-beta-L-rhamnose => dTDP-L-rhamnose. dTDP-L-rhamnose + NADP+ <=> dTDP-4-dehydro-beta-L-rhamnose + NADPH + H+ (R02777, EC 1.1.1.133). Catalysed by dTDP-4-dehydrorhamnose reductase: spsK (ERIC2_c03980), ERIC2_c29030.

## Reaction sequence 3
(1) alpha-D-Glucose => alpha-D-Glucose 6-phosphate. ATP + alpha-D-Glucose <=> ADP + alpha-D-Glucose 6-phosphate (R01786, EC 2.7.1.2). Catalysed by glucokinase: ERIC2_c02460, ERIC2_c15840, ERIC2_c30370.
(2) alpha-D-Glucose 6-phosphate => D-Glucose 1-phosphate. D-Glucose 1-phosphate <=> alpha-D-Glucose 6-phosphate (R00959, EC 5.4.2.2). Catalysed by phosphoglucomutase: pgcA (ERIC2_c00790).
(3) D-Glucose 1-phosphate => UDP-glucose. UTP + D-Glucose 1-phosphate <=> Diphosphate + UDP-glucose (R00289, EC 2.7.7.9). Catalysed by UTP--glucose-1-phosphate uridylyltransferase: gtaB (ERIC2_c22830).

## Reaction sequence 4
(1) alpha-D-Galactose => alpha-D-Galactose 1-phosphate. ATP + alpha-D-Galactose <=> ADP + alpha-D-Galactose 1-phosphate (R01092, EC 2.7.1.6). Catalysed by galactokinase: galK (ERIC2_c40150).
(2) alpha-D-Galactose 1-phosphate => UDP-alpha-D-galactose. UDP-glucose + alpha-D-Galactose 1-phosphate <=> D-Glucose 1-phosphate + UDP-alpha-D-galactose (R00955, EC 2.7.7.12). Catalysed by UDPglucose--hexose-1-phosphate uridylyltransferase: galT (ERIC2_c40130).

## Reaction sequence 5 (genes listed for only part of it)
(1) UDP-N-acetyl-alpha-D-glucosamine => UDP-N-acetyl-2-amino-2-deoxy-D-glucuronate. UDP-N-acetyl-alpha-D-glucosamine + 2 NAD+ + H2O <=> UDP-N-acetyl-2-amino-2-deoxy-D-glucuronate + 2 NADH + 2 H+ (R00421, EC 1.1.1.136). Catalysed by UDP-N-acetyl-D-glucosamine dehydrogenase: wecC (ERIC2_c20320).
(2) UDP-N-acetyl-2-amino-2-deoxy-D-glucuronate => UDP-2-acetamido-2-deoxy-alpha-D-ribo-hex-3-uluronate. UDP-N-acetyl-2-amino-2-deoxy-D-glucuronate + NAD+ <=> UDP-2-acetamido-2-deoxy-alpha-D-ribo-hex-3-uluronate + NADH + H+ (R10140, EC 1.1.1.335). Catalysed by UDP-N-acetyl-2-amino-2-deoxyglucuronate dehydrogenase: ERIC2_c20090.
(3) UDP-2-acetamido-2-deoxy-alpha-D-ribo-hex-3-uluronate => UDP-2-acetamido-3-amino-2,3-dideoxy-alpha-D-glucuronate. Reaction R10141. No gene is listed for this step.
(4) UDP-2-acetamido-3-amino-2,3-dideoxy-alpha-D-glucuronate => UDP-2,3-diacetamido-2,3-dideoxy-alpha-D-glucuronate. Acetyl-CoA + UDP-2-acetamido-3-amino-2,3-dideoxy-alpha-D-glucuronate <=> CoA + UDP-2,3-diacetamido-2,3-dideoxy-alpha-D-glucuronate (R10100, EC 2.3.1.201). Catalysed by UDP-2-acetamido-3-amino-2,3-dideoxy-glucuronate N-acetyltransferase: ERIC2_c20300.
(5) UDP-2,3-diacetamido-2,3-dideoxy-alpha-D-glucuronate => UDP-2,3-diacetamido-2,3-dideoxy-alpha-D-mannuronate. Reaction R09600. No gene is listed for this step.

## Reaction sequence 6 (genes listed for only part of it)
(1) D-Glucose 1-phosphate => CDP-glucose. CTP + D-Glucose 1-phosphate <=> Diphosphate + CDP-glucose (R00956, EC 2.7.7.33). Catalysed by glucose-1-phosphate cytidylyltransferase: rfbF (ERIC2_c01940).
(2) CDP-glucose => CDP-4-dehydro-6-deoxy-D-glucose. CDP-glucose <=> CDP-4-dehydro-6-deoxy-D-glucose + H2O (R02426, EC 4.2.1.45). Catalysed by CDP-glucose 4,6-dehydratase: rfbG (ERIC2_c01950).
(3) CDP-4-dehydro-6-deoxy-D-glucose => CDP-4-dehydro-3,6-dideoxy-D-glucose. Reaction R03391 or R03392. No gene is listed for this step.
(4) CDP-4-dehydro-3,6-dideoxy-D-glucose => CDP-abequose. Reaction R08711. No gene is listed for this step.

## Reaction sequence 7 (genes listed for only part of it)
(1) D-Fructose 6-phosphate <=> D-Mannose 6-phosphate. D-Mannose 6-phosphate <=> D-Fructose 6-phosphate (R00772, EC 5.3.1.8). Catalysed by mannose-6-phosphate isomerase: manA (ERIC2_c36760).
(2) D-Mannose 6-phosphate => D-Mannose 1-phosphate. Reaction R01818. No gene is listed for this step.
(3) D-Mannose 1-phosphate => GDP-mannose. GTP + D-Mannose 1-phosphate <=> Diphosphate + GDP-mannose (R00885, EC 2.7.7.13). Catalysed by mannose-1-phosphate guanylyltransferase: rfbM (ERIC2_c02830).

## Reaction sequence 8 (genes listed for only part of it)
(1) GDP-mannose => GDP-4-dehydro-6-deoxy-D-mannose. Reaction R00888. No gene is listed for this step.
(2) GDP-4-dehydro-6-deoxy-D-mannose => GDP-6-deoxy-D-mannose. GDP-6-deoxy-D-mannose + NAD+ <=> GDP-4-dehydro-6-deoxy-D-mannose + NADH + H+ (R03397, EC 1.1.1.281). Catalysed by GDP-4-dehydro-6-deoxy-D-mannose reductase: gmd (ERIC2_c02840). Alternatively: GDP-6-deoxy-D-mannose + NADP+ <=> GDP-4-dehydro-6-deoxy-D-mannose + NADPH + H+ (R03399, EC 1.1.1.281). Catalysed by GDP-4-dehydro-6-deoxy-D-mannose reductase: gmd.

## Further reactions
- UDP-N-acetyl-alpha-D-glucosamine => UDP-2-acetamido-2,6-dideoxy-beta-L-arabino-hexos-4-ulose. UDP-N-acetyl-alpha-D-glucosamine <=> UDP-2-acetamido-2,6-dideoxy-beta-L-arabino-hexos-4-ulose + H2O (R09697, EC 4.2.1.115). Catalysed by UDP-N-acetylglucosamine 4,6-dehydratase: capD (ERIC2_c29040).
- 1,6-Anhydro-N-acetyl-beta-muramate => N-Acetylmuramic acid 6-phosphate. ATP + 1,6-Anhydro-N-acetyl-beta-muramate + H2O <=> ADP + N-Acetylmuramic acid 6-phosphate (R12755, EC 2.7.1.170). Catalysed by anhydro-N-acetylmuramic acid kinase: anmK (ERIC2_c03390).
- UDP-N-acetyl-alpha-D-glucosamine <=> UDP-N-acetyl-D-mannosamine (R00420, EC 5.1.3.14). Catalysed by UDP-N-acetylglucosamine 2-epimerase (non-hydrolysing): mnaA (ERIC2_c00430), wecB (ERIC2_c29050).
- UDP-glucose <=> UDP-alpha-D-galactose (R00291, EC 5.1.3.2). Catalysed by UDP-glucose 4-epimerase: ERIC2_c20360, wcaG (ERIC2_c29000), galE (ERIC2_c40140).
- D-Glucose 1-phosphate => ADP-glucose. ATP + D-Glucose 1-phosphate <=> Diphosphate + ADP-glucose (R00948, EC 2.7.7.27). Catalysed by glucose-1-phosphate adenylyltransferase: glgC (ERIC2_c14730), glgD (ERIC2_c14740).
- alpha-D-Glucose 6-phosphate <=> D-Fructose 6-phosphate (R13199, EC 5.3.1.9). Catalysed by glucose-6-phosphate isomerase: pgi (ERIC2_c37170).
- D-Fructose => D-Fructose 6-phosphate. ATP + D-Fructose <=> ADP + D-Fructose 6-phosphate (R00760, EC 2.7.1.4). Catalysed by fructokinase: gmuE (ERIC2_c33390).

Name of this pathway: Biosynthesis of nucleotide sugars - Paenibacillus larvae
KEGG pathway plv01250
Class: Pathway map

## Modules complete in this genome
- UDP-Glc biosynthesis, Glc => UDP-Glc (M00549)
- UDP-Gal biosynthesis, Gal => UDP-Gal (M00554)
- dTDP-L-Rha biosynthesis, Glc-1P => dTDP-L-Rha (M00793)
- UDP-GlcNAc biosynthesis, prokaryotes, Fru-6P => UDP-GlcNAc (M00909)
- UDP-MurNAc biosynthesis, Fru-6P => UDP-MurNAc (M00995)
